Vitamin B6 metabolism in Wolbachia endosymbiont of Drosophila simulans wNo
Subsystem of KBase model GCF_000376585.1, a genome-scale metabolic model of Wolbachia endosymbiont of Drosophila simulans wNo. It holds 5 reactions and 3 genes.
The model file names no subsystems; reactions are grouped by the subsystem or pathway that their identifiers have in BiGG, VMH, KEGG or MetaCyc, so a group may be only a fragment of its pathway.

- 1-deoxy-D-xylulose5-phosphate + 3-Amino-2-oxopropyl phosphate => 2 H2O + Phosphate + H+ + Pyridoxine phosphate in the cytosol. pyridoxine 5'-phosphate synthase (EC 2.6.99.2), encoded by WNO_RS01635.
- O2 + Pyridoxine phosphate => Pyridoxal phosphate + H2O2 in the cytosol. Pyridoxine 5-phosphate:oxygen oxidoreductase (deaminating) (EC 1.4.3.5), encoded by WNO_RS02785.
- H2O + NAD + D-Erythrose4-phosphate => NADH + 2 H+ + 4-Phosphoerythronate in the cytosol. D-erythrose 4-phosphate:NAD+ oxidoreductase (EC 1.2.1.72), encoded by WNO_RS05170.
- H2O + O2 + Pyridoxamine phosphate => NH3 + Pyridoxal phosphate + H2O2 in the cytosol. Pyridoxamine-5'-phosphate:oxygen oxidoreductase (deaminating) (EC 1.4.3.5), encoded by WNO_RS02785.
- L-Glutamine + Glyceraldehyde3-phosphate + D-Ribulose5-phosphate => 3 H2O + Phosphate + Pyridoxal phosphate + L-Glutamate + H+ in the cytosol. Pyridoxal 5-phosphate synthase, no gene assigned.